pentose phosphate pathway (non-oxidative branch) II in an organism or community that the file does not name
Subsystem of GCA_000297775.1 (dienerlab/2026_strain_course), a genome-scale metabolic model of an organism or community that the file does not name. It holds 17 reactions and 4 genes.

reaction | equation | compartment | EC | gene rule | PMID
D-fructose-1,6-bisphosphate D-glyceraldehyde-3-phosphate-lyase (glycerone-phosphate-forming) | D-fructose-1,6-bisphosphate <-> Glycerone-phosphate + Glyceraldehyde3-phosphate | cytosol | 4.1.2.13 | JH815522_1_25 | -
Sedoheptulose 1,7-bisphosphate D-glyceraldehyde-3-phosphate-lyase | Sedoheptulose 1,7-bisphosphate <-> Glycerone-phosphate + D-Erythrose4-phosphate | cytosol | 4.1.2.13 | JH815522_1_25 | -
D-Fructose 1-phosphate D-glyceraldehyde-3-phosphate-lyase | D-fructose-1-phosphate <-> Glycerone-phosphate + D-Glyceraldehyde | cytosol | 4.1.2.13 | JH815522_1_25 | -
beta-D-fructose-1,6-bisphosphate D-glyceraldehyde-3-phosphate-lyase (glycerone-phosphate-forming) | 1,6-di-O-phosphonato-beta-D-fructofuranose <-> Glycerone-phosphate + Glyceraldehyde3-phosphate | cytosol | 4.1.2.13 | JH815522_1_25 | -
D-Fructose 6-phosphate:D-glyceraldehyde-3-phosphate glycolaldehyde transferase | D-fructose-6-phosphate + Glyceraldehyde3-phosphate <-> D-Xylulose5-phosphate + D-Erythrose4-phosphate | cytosol | 2.2.1.1 | JH815518_1_96 | -
D-Ribulose-5-phosphate 3-epimerase | D-Ribulose5-phosphate <-> D-Xylulose5-phosphate | cytosol | 5.1.3.1 | JH815514_1_395 | -
Sedoheptulose-7-phosphate:D-glyceraldehyde-3-phosphate glycolaldehyde transferase | Glyceraldehyde3-phosphate + Sedoheptulose7-phosphate <-> ribose-5-phosphate + D-Xylulose5-phosphate | cytosol | 2.2.1.1 | JH815518_1_96 | -
D-ribose-5-phosphate aldose-ketose-isomerase | ribose-5-phosphate <-> D-Ribulose5-phosphate | cytosol | 5.3.1.6 | JH815518_1_176 | -
D-ribose-5-phosphate aldose-ketose-isomerase | alpha-D-Ribose 5-phosphate <-> D-Ribulose5-phosphate | cytosol | 5.3.1.6 | JH815518_1_176 | -
sedoheptulose-7-phosphate:D-glyceraldehyde-3-phosphate glycolaldehydetransferase | ribose-5-phosphate + Aminofructose 6-phosphate <-> Sedoheptulose7-phosphate + Iminoerythrose 4-phosphate | cytosol | 2.2.1.1 | JH815518_1_96 | -
D-Sedoheptulose-7-phosphate:thiamin diphosphate glycolaldehydetransferase | TPP + Sedoheptulose7-phosphate <-> ribose-5-phosphate + 2-(1,2-Dihydroxyethyl)-TPP | cytosol | 2.2.1.1 | JH815518_1_96 | -
D-xylulose-5-phosphate:thiamin diphosphate glycolaldehydetransferase | TPP + D-Xylulose5-phosphate <-> Glyceraldehyde3-phosphate + 2-(1,2-Dihydroxyethyl)-TPP | cytosol | 2.2.1.1 | JH815518_1_96 | -
Sedoheptulose-7-phosphate:D-glyceraldehyde-3-phosphate glycolaldehyde transferase | Glyceraldehyde3-phosphate + Sedoheptulose7-phosphate <-> D-Xylulose5-phosphate + alpha-D-Ribose 5-phosphate | cytosol | 2.2.1.1 | JH815518_1_96 | -
beta-D-Fructose 6-phosphate:D-glyceraldehyde-3-phosphate glycolaldehyde transferase | Glyceraldehyde3-phosphate + 6-O-phosphonato-beta-D-fructofuranose <-> D-Xylulose5-phosphate + D-Erythrose4-phosphate | cytosol | 2.2.1.1 | JH815518_1_96 | -
sedoheptulose-7-phosphate:D-glyceraldehyde-3-phosphate glycolaldehydetransferase | Aminofructose 6-phosphate + alpha-D-Ribose 5-phosphate <-> Sedoheptulose7-phosphate + Iminoerythrose 4-phosphate | cytosol | 2.2.1.1 | JH815518_1_96 | -
D-Sedoheptulose-7-phosphate:thiamin diphosphate glycolaldehydetransferase | TPP + Sedoheptulose7-phosphate <-> 2-(1,2-Dihydroxyethyl)-TPP + alpha-D-Ribose 5-phosphate | cytosol | 2.2.1.1 | JH815518_1_96 | -
Ribulose Phosphate 3 Epimerase | L-ribulose-5-phosphate <-> L-Xylulose 5-phosphate | cytosol | 5.1.3.1 | JH815514_1_395 | -

Genes: JH815518_1_176, JH815518_1_96, JH815522_1_25, JH815514_1_395